pyruvate fermentation to (S)-acetoin in an organism or community that the file does not name
Subsystem of B22L (wtscott31/megasphaera-mjr8396c-gem), a genome-scale metabolic model of an organism or community that the file does not name. It holds 8 reactions and 2 genes.

reaction | equation | compartment | EC | gene rule | PMID
Acetoin:NAD+ oxidoreductase | NAD + ACTN ⇌ H+ + NADH + DTYL | cytosol | 1.1.1.303 | NZ_CP007443_1_670 | -
pyruvate:pyruvate acetaldehydetransferase (decarboxylating) | H+ + 2 Pyruvate → CO2 + ALCTT | cytosol | 2.2.1.6 | NZ_CP007443_1_231 | -
2-Acetolactate pyruvate-lyase (carboxylating) | ALCTT + TPP ⇌ Pyruvate + 2-Hydroxyethyl-ThPP | cytosol | 2.2.1.6 | NZ_CP007443_1_231 | -
pyruvate:thiamin diphosphate acetaldehydetransferase (decarboxylating) | H+ + Pyruvate + TPP → CO2 + 2-Hydroxyethyl-ThPP | cytosol | 2.2.1.6 | NZ_CP007443_1_231 | -
(S)-2-Aceto-2-hydroxybutanoate pyruvate-lyase (carboxylating) | 2-Hydroxyethyl-ThPP + 2-Oxobutyrate ⇌ TPP + 2-Aceto-2-hydroxybutanoate | cytosol | 2.2.1.6 | NZ_CP007443_1_231 | -
(S)-2-Acetolactate pyruvate-lyase (carboxylating) | TPP + (2S)-2-hydroxy-2-methyl-3-oxobutanoate ⇌ Pyruvate + 2-Hydroxyethyl-ThPP | cytosol | 2.2.1.6 | NZ_CP007443_1_231 | -
pyruvate:2-oxobutanoate acetaldehydetransferase (decarboxylating) | H+ + Pyruvate + 2-Oxobutyrate → CO2 + 2-Aceto-2-hydroxybutanoate | cytosol | 2.2.1.6 | NZ_CP007443_1_231 | -
pyruvate:pyruvate acetaldehydetransferase (decarboxylating) | H+ + 2 Pyruvate → CO2 + (2S)-2-hydroxy-2-methyl-3-oxobutanoate | cytosol | 2.2.1.6 | NZ_CP007443_1_231 | -

Genes: NZ_CP007443_1_231, NZ_CP007443_1_670